One subsystem of 327277.0 (lanl/friendlyNets), a genome-scale metabolic model of Bifidobacterium crudilactis: 14 reactions and 1 gene.
The model file names no subsystems; reactions are grouped by the subsystem or pathway that their identifiers have in BiGG, VMH, KEGG or MetaCyc, so a group may be only a fragment of its pathway.

1. L-Glutamate:tRNA(Glu) ligase (AMP-forming), EC 6.1.1.17, 6.1.1.24
   tRNA-Glu + ATP + L-Glutamate → L-Glutamyl-tRNA-Glu + PPi + AMP + H+  (cytosol)
   Genes: NLT80405.1 or NLT80405.1

2. 5-aminolevulinate hydro-lyase (adding 5-aminolevulinate and cyclizing; porphobilinogen-forming), EC 4.2.1.24
   2 5-Aminolevulinate → 2 H2O + H+ + Porphobilinogen  (cytosol)

3. porphobilinogen:(4-[2-carboxyethyl]-3-[carboxymethyl]pyrrol-2-yl)methyltransferase (hydrolysing), EC 2.5.1.61, 4.3.1.8
   4 Porphobilinogen + H2O → Hydroxymethylbilane + 4 NH3  (cytosol)

4. Hydroxymethylbilane hydro-lyase(cyclizing), EC 4.2.1.75
   Hydroxymethylbilane → UroporphyrinogenIII + H2O  (cytosol)

5. S-Adenosyl-L-methionine:uroporphyrin-III C-methyltransferase, EC 2.1.1.107
   2 S-Adenosyl-L-methionine + UroporphyrinogenIII → 2 S-Adenosyl-homocysteine + H+ + Precorrin 2  (cytosol)

6. S-Adenosyl-L-methionine:uroporphyrin-III C-methyltransferase, EC 1.3.1.76
   Precorrin 2 + NAD → Sirohydrochlorin + NADH + 2 H+  (cytosol)

7. S-Adenosyl-L-methionine:uroporphyrin-III C-methyltransferase, EC 4.99.1.4
   Sirohydrochlorin + Fe2+ → 2 H+ + Siroheme  (cytosol)

8. ATP:cobinamide Cobeta-adenosyltransferase, EC 2.5.1.17
   ATP + H+ + Cobinamide → Triphosphate + Adenosyl cobinamide  (cytosol)

9. Adenosyl cobinamide kinase, EC 2.7.1.156
   Adenosyl cobinamide + ATP → Adenosyl cobinamide phosphate + ADP + H+  (cytosol)

10. Adenosyl cobinamide phosphate guanyltransferase, EC 2.7.7.62
   GTP + Adenosyl cobinamide phosphate → Adenosylcobinamide-GDP + PPi + H+  (cytosol)

11. Adenosylcobalamin 5'-phosphate synthase, EC 2.7.8.26
   alpha-Ribazole + Adenosylcobinamide-GDP → H+ + GMP + Calomide  (cytosol)

12. Nicotinate-nucleotide:dimethylbenzimidazole phospho-D-ribosyltransferase, EC 2.4.2.21
   Nicotinate ribonucleotide + Dimethylbenzimidazole → H+ + Niacin + alpha-Ribazole 5'-phosphate  (cytosol)

13. alpha-ribazole 5-phosphate phosphatase, EC 3.1.3.73
   alpha-Ribazole 5'-phosphate + H2O → alpha-Ribazole + Phosphate  (cytosol)

14. 7(1)-hydroxychlorophyll-a:NAD+ oxidoreductase, EC 1.1.1.294
   NAD + 7(1)-Hydroxychlorophyll a → NADH + H+ + Chlorophyll b  (cytosol)

Subsystem: Porphyrin and chlorophyll metabolism